One subsystem of AGORA2 Bifidobacterium animalis lactis Bl 04 ATCC SD5219, a genome-scale metabolic model of Bifidobacterium animalis lactis Bl 04 ATCC SD5219, version 2.01: 18 reactions and 8 genes.

1. aconitase (half-reaction A, Citrate hydro-lyase), EC 4.2.1.3
   Citrate ⇌ cis-Aconitate + Water  (cytosol)
   Genes: 580050.13.peg.1140

2. aconitase (half-reaction B, Isocitrate hydro-lyase), EC 4.2.1.3
   cis-Aconitate + Water ⇌ Isocitrate  (cytosol)
   Genes: 580050.13.peg.1140

3. Isocitrate Dehydrogenase (NADP), EC 1.1.1.42
   Isocitrate + Nicotinamide adenine dinucleotide phosphate → 2-Oxoglutarate + Carbon dioxide + Nicotinamide adenine dinucleotide phosphate - reduced  (cytosol)
   Genes: 580050.3.773_7.peg

4. 2-oxoglutarate dehydrogenase, EC 1.2.4.2
   2-Oxoglutarate + proton + Thiamine diphosphate → 3-Carboxy-1-hydroxypropyl-ThPP + Carbon dioxide  (cytosol)
   Genes: 580050.3.712_13.peg

5. 3-Carboxy-1-hydroxypropyl-ThPP:lipoamide, EC 1.2.4.2
   3-Carboxy-1-hydroxypropyl-ThPP + lipoamide ⇌ S-Succinyldihydrolipoamide + Thiamine diphosphate  (cytosol)
   Genes: 580050.3.712_13.peg

6. Oxaloacetate synthase, reversible, EC 2.3.3.1, 2.3.3.3, 4.1.3.7
   Citrate + Coenzyme A + proton ⇌ Acetyl-CoA + Water + Oxaloacetate  (cytosol)
   Genes: 580050.3.542.peg

7. Malate Dehydrogenase, EC 1.1.1.299, 1.1.1.37
   L-malate + Nicotinamide adenine dinucleotide ⇌ proton + Nicotinamide adenine dinucleotide - reduced + Oxaloacetate  (cytosol)

8. phosphoenolpyruvate carboxykinase, EC 4.1.1.49
   ATP + Oxaloacetate → ADP + Carbon dioxide + Phosphoenolpyruvate  (cytosol)

9. succinate dehyrdogenase, EC 1.3.99.1
   Flavin adenine dinucleotide reduced + Ubiquinone-8 ⇌ Flavin adenine dinucleotide oxidized + Ubiquinol-8  (cytosol)
   Genes: 580050.13.peg.1076 and 580050.13.peg.1075

10. fumarate reductase, EC 1.3.99.1
   Fumarate + Menaquinol 8 → Menaquinone 8 + Succinate  (cytosol)

11. succinate dehydrogenase (irreversible) (menaquinone8)
   Menaquinone 8 + Succinate → Fumarate + Menaquinol 8  (cytosol)
   Genes: 580050.13.peg.1075 and 580050.13.peg.1076

12. fumarate reductase, EC 1.3.99.1
   2-Demethylmenaquinol 8 + Fumarate → 2-Demethylmenaquinone 8 + Succinate  (cytosol)

13. succinate dehydrogenase, EC 1.3.5.2
   Flavin adenine dinucleotide oxidized + Succinate ⇌ Flavin adenine dinucleotide reduced + Fumarate  (cytosol)
   Genes: 580050.13.peg.1076 and 580050.13.peg.1075

14. fumarate reductase, EC 1.3.99.1
   Fumarate + Ubiquinol-8 → Ubiquinone-8 + Succinate  (cytosol)

15. succinate dehydrogenase (irreversible), EC 1.3.5.2
   Ubiquinone-8 + Succinate → Fumarate + Ubiquinol-8  (cytosol)

16. Fumarase, EC 4.2.1.2
   Fumarate + Water ⇌ L-malate  (cytosol)

17. succinyl-CoA synthetase (ADP-forming), EC 6.2.1.5
   ATP + Coenzyme A + Succinate ⇌ ADP + hydrogenphosphate + Succinyl-CoA  (cytosol)
   Genes: 580050.3.819_20.peg or 580050.3.820_21.peg

18. succinyl-CoA:enzyme N6-(dihydrolipoyl)lysine S-succinyltransferase, irreversible
   dihydrolipoamide + Succinyl-CoA → S-Succinyldihydrolipoamide + Coenzyme A  (cytosol)
   Genes: 580050.3.712_13.peg

Genes: 580050.3.712_13.peg, 580050.13.peg.1140, 580050.3.773_7.peg, 580050.3.542.peg, 580050.13.peg.1076, 580050.13.peg.1075, 580050.3.819_20.peg, 580050.3.820_21.peg

Subsystem: Citric acid cycle